One subsystem of Path2Models BMID000000141798, a genome-scale metabolic model of Colwellia psychrerythraea (strain 34H / ATCC BAA-681): 3 reactions and 7 genes.
The model assigns no subsystems; reactions are grouped by the KEGG pathway of their KEGG reaction, so a group may be only a fragment of its pathway. Arrows are two-way because the pipeline did not curate directions.

1. D-Glucosyl-N-acylsphingosine glucohydrolase, EC 3.2.1.45, 3.2.1.62
   H2O + beta-D-glucosyl-(1<->1)-ceramide <=> N-acylsphingosine + D-glucopyranose  (intracellular)
   Genes: CPS_3714
   KEGG R01498

2. UDP-glucose:N-acylsphingosine D-glucosyltransferase, EC 2.4.1.80
   H(+) + UDP + beta-D-glucosyl-(1<->1)-ceramide <=> N-acylsphingosine + UDP-D-glucose(2-)  (intracellular)
   Genes: CPS_3714
   KEGG R01497, R06275

3. Sulfatide sulfohydrolase, EC 3.1.6.1, 3.1.6.8
   2 H(+) + D-galactosyl-N-acylsphingosine + sulfate <=> galactosylceramide sulfate + H2O  (intracellular)
   Genes: CPS_0660 or CPS_0841 or CPS_2983 or CPS_2984 or CPS_2985 or CPS_3032
   KEGG R04856, R06280

Subsystem: Sphingolipid metabolism